Tetracycline biosynthesis in Escherichia coli O103:H2 (strain 12009 / EHEC)
Subsystem of Path2Models BMID000000141519, a genome-scale metabolic model of Escherichia coli O103:H2 (strain 12009 / EHEC). It holds 1 reaction and 4 genes.
The model assigns no subsystems; reactions are grouped by the KEGG pathway of their KEGG reaction, so a group may be only a fragment of its pathway. Arrows are two-way because the pipeline did not curate directions.

1. Acetyl-CoA:carbon-dioxide ligase (ADP-forming), EC 6.4.1.2
   H(+) + malonyl-CoA(5-) + ADP + phosphate ⇌ acetyl-CoA(4-) + ATP + bicarbonate  (intracellular)
   Genes: ECO103_0183 or ECO103_2780 or ECO103_3994 or ECO103_3995

Genes: ECO103_0183, ECO103_2780, ECO103_3994, ECO103_3995